Glycerophospholipid metabolism in an organism or community that the file does not name
Subsystem of tarmodel019D (hongzhonglu/AlphaGEM), a genome-scale metabolic model of an organism or community that the file does not name. It holds 117 reactions and 17 genes.
The model file names no subsystems; reactions are grouped by the subsystem or pathway that their identifiers have in BiGG, VMH, KEGG or MetaCyc, so a group may be only a fragment of its pathway.

1. acyl-(acyl carrier protein):phosphate acyltransferase (C12:0)
   Dodecanoyl-[acyl-carrier protein] + H+ + Phosphate -> acyl carrier protein + Dodecanoly-phosphate (n-C12:0)  (cytosol)
   MetaNetX MNXR95395

2. 2-Methyl-butanoyl-CoA-ACP transacylase, EC 2.3.1.180
   2-Methylbutanoyl-CoA + acyl carrier protein <-> Ante-isovaleryl-ACP (ante-iso-C5:0ACP) + CoA  (cytosol)
   Genes: (3_4300 or 3_4300 or 3_4300) and (3_4299 or 3_4299 or 2_777 or 2_2322)

3. Isobutiryl-CoA-ACP transacylase, EC 2.3.1.180
   acyl carrier protein + Isobutyryl-CoA <-> CoA + Isobutyryl-ACP (iso-C4:0ACP)  (cytosol)
   Genes: (3_4300 or 3_4300 or 3_4300) and (3_4299 or 3_4299 or 2_777 or 2_2322)

4. Isovaleryl-CoA-ACP transacylase, EC 2.3.1.180
   acyl carrier protein + Isovaleryl-CoA <-> CoA + Isovaleryl-ACP (iso-C5:0ACP)  (cytosol)
   Genes: (3_4300 or 3_4300 or 3_4300) and (3_4299 or 3_4299 or 2_777 or 2_2322)

5. acyl-phosphate:glycerol-3-phosphate acyltransferase (C12:0)
   Dodecanoly-phosphate (n-C12:0) + Glycerol 3-phosphate -> 1-dodecanoyl-sn-glycerol 3-phosphate + H+ + Phosphate  (cytosol)
   MetaNetX MNXR95869

6. 1-tetradecanoyl-sn-glycerol 3-phosphate O-acyltransferase (n-C12:0), EC 2.3.1.51
   1-dodecanoyl-sn-glycerol 3-phosphate + Dodecanoyl-[acyl-carrier protein] -> acyl carrier protein + 1,2-didodecanoyl-sn-glycerol 3-phosphate  (cytosol)
   Genes: 3_1361 or 3_4471 or 3_4471 or 3_4471 or 3_5072 or 3_4471
   MetaNetX MNXR95558

7. CDP-diacylglycerol synthetase (n-C12:0), EC 2.7.7.41
   CTP + H+ + 1,2-didodecanoyl-sn-glycerol 3-phosphate -> CDP-1,2-didodecanoylglycerol + Diphosphate  (cytosol)
   Genes: 3_1224
   Rhea 16232; KEGG R01799; MetaNetX MNXR107177, MNXR97154

8. cardiolipin synthase II (n-C12:0), EC 2.7.8.41
   CDP-1,2-didodecanoylglycerol + Phosphatidylglycerol (didodecanoyl, n-C12:0) -> cardiolipin (tetradodecanoyl, n-C12:0) + CMP + H+  (cytosol)
   Genes: 2_1289
   Rhea 32934; KEGG R02030; MetaNetX MNXR138178

9. Phosphatidylglycerol synthase (n-C12:0), EC 2.7.8.5
   CDP-1,2-didodecanoylglycerol + Glycerol 3-phosphate -> CMP + H+ + Phosphatidylglycerophosphate (didodecanoyl, n-C12:0)  (cytosol)
   Genes: 3_737 or 3_1085
   Rhea 12596; KEGG R01801; MetaNetX MNXR107179, MNXR102589

10. Phosphatidylserine syntase (n-C12:0), EC 2.7.8.8
   CDP-1,2-didodecanoylglycerol + L-Serine -> CMP + H+ + phosphatidylserine (didodecanoyl, n-C12:0)  (cytosol)
   Genes: 3_3136
   Rhea 16916; KEGG R01800; MetaNetX MNXR103266, MNXR107178

11. Phosphatidylserine decarboxylase (n-C12:0), EC 4.1.1.65
   H+ + phosphatidylserine (didodecanoyl, n-C12:0) -> CO2 + phosphatidylethanolamine (didodecanoyl, n-C12:0)  (cytosol)
   Genes: 3_3137
   KEGG R02055; MetaNetX MNXR107292, MNXR103229

12. Phosphatidate phosphatase (n-C12:0), EC 3.1.3.4
   H2O + 1,2-didodecanoyl-sn-glycerol 3-phosphate -> 1,2-Diacyl-sn-glycerol (didodecanoyl, n-C12:0) + Phosphate  (cytosol)
   Rhea 27432; KEGG R02239; MetaNetX MNXR107398, MNXR102347

13. acylphosphatase (C12:0), EC 3.6.1.7
   Dodecanoly-phosphate (n-C12:0) + H2O -> Dodecanoate (n-C12:0) + 2 H+ + Phosphate  (cytosol)
   Genes: 3_1259
   MetaNetX MNXR95876

14. acyl-(acyl carrier protein):phosphate acyltransferase (C14:0)
   H+ + Tetradecanoyl-[acp] + Phosphate -> acyl carrier protein + Tetradecanoyl-phosphate (n-C14:0)  (cytosol)
   MetaNetX MNXR95396

15. acyl-phosphate:glycerol-3-phosphate acyltransferase (C14:0)
   Glycerol 3-phosphate + Tetradecanoyl-phosphate (n-C14:0) -> 1-tetradecanoyl-sn-glycerol 3-phosphate + H+ + Phosphate  (cytosol)
   MetaNetX MNXR95870

16. 1-tetradecanoyl-sn-glycerol 3-phosphate O-acyltransferase (n-C14:0), EC 2.3.1.51
   1-tetradecanoyl-sn-glycerol 3-phosphate + Tetradecanoyl-[acp] -> acyl carrier protein + 1,2-ditetradecanoyl-sn-glycerol 3-phosphate  (cytosol)
   Genes: 3_1361 or 3_4471 or 3_4471 or 3_4471 or 3_5072 or 3_4471
   MetaNetX MNXR95559

17. CDP-diacylglycerol synthetase (n-C14:0), EC 2.7.7.41
   CTP + H+ + 1,2-ditetradecanoyl-sn-glycerol 3-phosphate -> CDP-1,2-ditetradecanoylglycerol + Diphosphate  (cytosol)
   Genes: 3_1224
   Rhea 16232; KEGG R01799; MetaNetX MNXR107177, MNXR97155

18. cardiolipin synthase II (n-C14:0), EC 2.7.8.41
   CDP-1,2-ditetradecanoylglycerol + Phosphatidylglycerol (ditetradecanoyl, n-C14:0) -> cardiolipin (tetratetradecanoyl, n-C14:0) + CMP + H+  (cytosol)
   Genes: 2_1289
   Rhea 32934; KEGG R02030; MetaNetX MNXR138178

19. Phosphatidylglycerol synthase (n-C14:0), EC 2.7.8.5
   CDP-1,2-ditetradecanoylglycerol + Glycerol 3-phosphate -> CMP + H+ + Phosphatidylglycerophosphate (ditetradecanoyl, n-C14:0)  (cytosol)
   Genes: 3_737 or 3_1085
   Rhea 12596; KEGG R01801; MetaNetX MNXR107179, MNXR102590

20. Phosphatidylserine syntase (n-C14:0), EC 2.7.8.8
   CDP-1,2-ditetradecanoylglycerol + L-Serine -> CMP + H+ + phosphatidylserine (ditetradecanoyl, n-C14:0)  (cytosol)
   Genes: 3_3136
   Rhea 16916; KEGG R01800; MetaNetX MNXR103267, MNXR107178

21. Phosphatidylserine decarboxylase (n-C14:0), EC 4.1.1.65
   H+ + phosphatidylserine (ditetradecanoyl, n-C14:0) -> CO2 + phosphatidylethanolamine (ditetradecanoyl, n-C14:0)  (cytosol)
   Genes: 3_3137
   KEGG R02055; MetaNetX MNXR103230, MNXR107292

22. Phosphatidate phosphatase (n-C14:0), EC 3.1.3.4
   H2O + 1,2-ditetradecanoyl-sn-glycerol 3-phosphate -> 1,2-Diacyl-sn-glycerol (ditetradecanoyl, n-C14:0) + Phosphate  (cytosol)
   Rhea 27432; KEGG R02239; MetaNetX MNXR107398, MNXR102348

23. acylphosphatase (C14:0), EC 3.6.1.7
   H2O + Tetradecanoyl-phosphate (n-C14:0) -> 2 H+ + Phosphate + tetradecanoate (n-C14:0)  (cytosol)
   Genes: 3_1259
   MetaNetX MNXR95877

24. acyl-(acyl carrier protein):phosphate acyltransferase (C14:1)
   H+ + Phosphate + cis-tetradec-7-enoyl-[acyl-carrier protein] (n-C14:1) -> acyl carrier protein + Tetradecanoyl-phosphate (n-C14:1)  (cytosol)
   MetaNetX MNXR95397

25. acyl-phosphate:glycerol-3-phosphate acyltransferase (C14:1)
   Glycerol 3-phosphate + Tetradecanoyl-phosphate (n-C14:1) -> 1-tetradec-7-enoyl-sn-glycerol 3-phosphate + H+ + Phosphate  (cytosol)
   MetaNetX MNXR95871

26. 1-tetradec-7-enoyl-sn-glycerol 3-phosphate O-acyltransferase (n-C14:1), EC 2.3.1.51
   1-tetradec-7-enoyl-sn-glycerol 3-phosphate + cis-tetradec-7-enoyl-[acyl-carrier protein] (n-C14:1) -> acyl carrier protein + 1,2-ditetradec-7-enoyl-sn-glycerol 3-phosphate  (cytosol)
   Genes: 3_1361 or 3_4471 or 3_4471 or 3_4471 or 3_5072 or 3_4471
   MetaNetX MNXR95560

27. CDP-diacylglycerol synthetase (n-C14:1), EC 2.7.7.41
   CTP + H+ + 1,2-ditetradec-7-enoyl-sn-glycerol 3-phosphate -> CDP-1,2-ditetradec-7-enoylglycerol + Diphosphate  (cytosol)
   Genes: 3_1224
   Rhea 16232; KEGG R01799; MetaNetX MNXR107177, MNXR97156

28. cardiolipin synthase II (n-C14:1), EC 2.7.8.41
   CDP-1,2-ditetradec-7-enoylglycerol + Phosphatidylglycerol (ditetradec-7-enoyl, n-C14:1) -> cardiolipin (tetratetradec-7-enoyl, n-C14:1) + CMP + H+  (cytosol)
   Genes: 2_1289
   Rhea 32934; KEGG R02030; MetaNetX MNXR138178

29. Phosphatidylglycerol synthase (n-C14:1), EC 2.7.8.5
   CDP-1,2-ditetradec-7-enoylglycerol + Glycerol 3-phosphate -> CMP + H+ + Phosphatidylglycerophosphate (ditetradec-7-enoyl, n-C14:1)  (cytosol)
   Genes: 3_737 or 3_1085
   Rhea 12596; KEGG R01801; MetaNetX MNXR107179, MNXR102591

30. Phosphatidylserine syntase (n-C14:1), EC 2.7.8.8
   CDP-1,2-ditetradec-7-enoylglycerol + L-Serine -> CMP + H+ + phosphatidylserine (ditetradec-7-enoyl, n-C14:1)  (cytosol)
   Genes: 3_3136
   Rhea 16916; KEGG R01800; MetaNetX MNXR107178, MNXR103268

31. Phosphatidylserine decarboxylase (n-C14:1), EC 4.1.1.65
   H+ + phosphatidylserine (ditetradec-7-enoyl, n-C14:1) -> CO2 + phosphatidylethanolamine (ditetradec-7-enoyl, n-C14:1)  (cytosol)
   Genes: 3_3137
   KEGG R02055; MetaNetX MNXR107292, MNXR103231

32. Phosphatidate phosphatase (n-C14:1), EC 3.1.3.4
   H2O + 1,2-ditetradec-7-enoyl-sn-glycerol 3-phosphate -> 1,2-Diacyl-sn-glycerol (ditetradec-7-enoyl, n-C14:1) + Phosphate  (cytosol)
   Rhea 27432; KEGG R02239; MetaNetX MNXR107398, MNXR102349

33. acylphosphatase (C14:1), EC 3.6.1.7
   H2O + Tetradecanoyl-phosphate (n-C14:1) -> 2 H+ + Phosphate + tetradecenoate (n-C14:1)  (cytosol)
   Genes: 3_1259
   MetaNetX MNXR95878

34. acyl-(acyl carrier protein):phosphate acyltransferase (C16:0)
   H+ + Hexadecanoyl-[acp] + Phosphate -> acyl carrier protein + Hexadecanoyl-phosphate (n-C16:0)  (cytosol)
   MetaNetX MNXR95398

35. acyl-phosphate:glycerol-3-phosphate acyltransferase (C16:0)
   Glycerol 3-phosphate + Hexadecanoyl-phosphate (n-C16:0) -> 1-hexadecanoyl-sn-glycerol 3-phosphate + H+ + Phosphate  (cytosol)
   MetaNetX MNXR95872

36. 1-hexadecanoyl-sn-glycerol 3-phosphate O-acyltransferase (n-C16:0), EC 2.3.1.51
   1-hexadecanoyl-sn-glycerol 3-phosphate + Hexadecanoyl-[acp] -> acyl carrier protein + 1,2-dihexadecanoyl-sn-glycerol 3-phosphate  (cytosol)
   Genes: 3_1361 or 3_4471 or 3_4471 or 3_4471 or 3_5072 or 3_4471
   MetaNetX MNXR95561

37. CDP-diacylglycerol synthetase (n-C16:0), EC 2.7.7.41
   CTP + H+ + 1,2-dihexadecanoyl-sn-glycerol 3-phosphate -> CDP-1,2-dihexadecanoylglycerol + Diphosphate  (cytosol)
   Genes: 3_1224
   Rhea 16232; KEGG R01799; MetaNetX MNXR97157, MNXR107177

38. cardiolipin synthase II (n-C16:0), EC 2.7.8.41
   CDP-1,2-dihexadecanoylglycerol + Phosphatidylglycerol (dihexadecanoyl, n-C16:0) -> cardiolipin (tetrahexadecanoyl, n-C16:0) + CMP + H+  (cytosol)
   Genes: 2_1289
   Rhea 32934; KEGG R02030; MetaNetX MNXR138178

39. Phosphatidylglycerol synthase (n-C16:0), EC 2.7.8.5
   CDP-1,2-dihexadecanoylglycerol + Glycerol 3-phosphate -> CMP + H+ + Phosphatidylglycerophosphate (dihexadecanoyl, n-C16:0)  (cytosol)
   Genes: 3_737 or 3_1085
   Rhea 12596; KEGG R01801; MetaNetX MNXR107179, MNXR102592

40. Phosphatidylserine syntase (n-C16:0), EC 2.7.8.8
   CDP-1,2-dihexadecanoylglycerol + L-Serine -> CMP + H+ + phosphatidylserine (dihexadecanoyl, n-C16:0)  (cytosol)
   Genes: 3_3136
   Rhea 16916; KEGG R01800; MetaNetX MNXR107178, MNXR103269

41. Phosphatidylserine decarboxylase (n-C16:0), EC 4.1.1.65
   H+ + phosphatidylserine (dihexadecanoyl, n-C16:0) -> CO2 + phosphatidylethanolamine (dihexadecanoyl, n-C16:0)  (cytosol)
   Genes: 3_3137
   KEGG R02055; MetaNetX MNXR107292, MNXR103232

42. Phosphatidate phosphatase (n-C16:0), EC 3.1.3.4
   H2O + 1,2-dihexadecanoyl-sn-glycerol 3-phosphate -> 1,2-Diacyl-sn-glycerol (dihexadecanoyl, n-C16:0) + Phosphate  (cytosol)
   Rhea 27432; KEGG R02239; MetaNetX MNXR107398, MNXR102350

43. acylphosphatase (C16:0), EC 3.6.1.7
   H2O + Hexadecanoyl-phosphate (n-C16:0) -> 2 H+ + Hexadecanoate (n-C16:0) + Phosphate  (cytosol)
   Genes: 3_1259
   MetaNetX MNXR95879

44. acyl-(acyl carrier protein):phosphate acyltransferase (C16:1)
   H+ + cis-hexadec-9-enoyl-[acyl-carrier protein] (n-C16:1) + Phosphate -> acyl carrier protein + Hexadecanoyl-phosphate (n-C16:1)  (cytosol)
   MetaNetX MNXR95399

45. acyl-phosphate:glycerol-3-phosphate acyltransferase (C16:1)
   Glycerol 3-phosphate + Hexadecanoyl-phosphate (n-C16:1) -> 1-hexadec-9-enoyl-sn-glycerol 3-phosphate + H+ + Phosphate  (cytosol)
   MetaNetX MNXR95873

46. 1-hexadec-7-enoyl-sn-glycerol 3-phosphate O-acyltransferase (n-C16:1), EC 2.3.1.51
   1-hexadec-9-enoyl-sn-glycerol 3-phosphate + cis-hexadec-9-enoyl-[acyl-carrier protein] (n-C16:1) -> acyl carrier protein + 1,2-dihexadec-9-enoyl-sn-glycerol 3-phosphate  (cytosol)
   Genes: 3_1361 or 3_4471 or 3_4471 or 3_4471 or 3_5072 or 3_4471
   MetaNetX MNXR95564

47. CDP-diacylglycerol synthetase (n-C16:1), EC 2.7.7.41
   CTP + H+ + 1,2-dihexadec-9-enoyl-sn-glycerol 3-phosphate -> CDP-1,2-dihexadec-9-enoylglycerol + Diphosphate  (cytosol)
   Genes: 3_1224
   Rhea 16232; KEGG R01799; MetaNetX MNXR107177, MNXR97159

48. cardiolipin synthase II (n-C16:1), EC 2.7.8.41
   CDP-1,2-dihexadec-9-enoylglycerol + Phosphatidylglycerol (dihexadec-9-enoyl, n-C16:1) -> cardiolipin (tetrahexadec-9-enoyl, n-C16:1) + CMP + H+  (cytosol)
   Genes: 2_1289
   Rhea 32934; KEGG R02030; MetaNetX MNXR138178

49. Phosphatidylglycerol synthase (n-C16:1), EC 2.7.8.5
   CDP-1,2-dihexadec-9-enoylglycerol + Glycerol 3-phosphate -> CMP + H+ + Phosphatidylglycerophosphate (dihexadec-9-enoyl, n-C16:1)  (cytosol)
   Genes: 3_737 or 3_1085
   Rhea 12596; KEGG R01801; MetaNetX MNXR102594, MNXR107179

50. Phosphatidylserine syntase (n-C16:1), EC 2.7.8.8
   CDP-1,2-dihexadec-9-enoylglycerol + L-Serine -> CMP + H+ + phosphatidylserine (dihexadec-9-enoyl, n-C16:1)  (cytosol)
   Genes: 3_3136
   Rhea 16916; KEGG R01800; MetaNetX MNXR107178, MNXR103270

51. Phosphatidylserine decarboxylase (n-C16:1), EC 4.1.1.65
   H+ + phosphatidylserine (dihexadec-9-enoyl, n-C16:1) -> CO2 + phosphatidylethanolamine (dihexadec-9enoyl, n-C16:1)  (cytosol)
   Genes: 3_3137
   KEGG R02055; MetaNetX MNXR103233, MNXR107292

52. Phosphatidate phosphatase (n-C16:1), EC 3.1.3.4
   H2O + 1,2-dihexadec-9-enoyl-sn-glycerol 3-phosphate -> 1,2-Diacyl-sn-glycerol (dihexadec-9-enoyl, n-C16:1) + Phosphate  (cytosol)
   Rhea 27432; KEGG R02239; MetaNetX MNXR107398, MNXR102353

53. acylphosphatase (C16:1), EC 3.6.1.7
   H2O + Hexadecanoyl-phosphate (n-C16:1) -> 2 H+ + Hexadecenoate (n-C16:1) + Phosphate  (cytosol)
   Genes: 3_1259
   MetaNetX MNXR95880

54. acyl-(acyl carrier protein):phosphate acyltransferase (C18:0)
   H+ + Octadecanoyl-ACP (n-C18:0ACP) + Phosphate -> acyl carrier protein + Octadecanoyl-phosphate (n-C18:0)  (cytosol)
   MetaNetX MNXR95400

55. acyl-phosphate:glycerol-3-phosphate acyltransferase (C18:0)
   Glycerol 3-phosphate + Octadecanoyl-phosphate (n-C18:0) -> 1-octadecanoyl-sn-glycerol 3-phosphate + H+ + Phosphate  (cytosol)
   MetaNetX MNXR95874

56. 1-octadecanoyl-sn-glycerol 3-phosphate O-acyltransferase (n-C18:0), EC 2.3.1.51
   1-octadecanoyl-sn-glycerol 3-phosphate + Octadecanoyl-ACP (n-C18:0ACP) -> acyl carrier protein + 1,2-dioctadecanoyl-sn-glycerol 3-phosphate  (cytosol)
   Genes: 3_1361 or 3_4471 or 3_4471 or 3_4471 or 3_5072 or 3_4471
   MetaNetX MNXR95565

57. CDP-diacylglycerol synthetase (n-C18:0), EC 2.7.7.41
   CTP + H+ + 1,2-dioctadecanoyl-sn-glycerol 3-phosphate -> CDP-1,2-dioctadecanoylglycerol + Diphosphate  (cytosol)
   Genes: 3_1224
   Rhea 16232; KEGG R01799; MetaNetX MNXR107177, MNXR97160

58. cardiolipin synthase II (n-C18:0), EC 2.7.8.41
   CDP-1,2-dioctadecanoylglycerol + Phosphatidylglycerol (dioctadecanoyl, n-C18:0) -> cardiolipin (tetraoctadecanoyl, n-C18:0) + CMP + H+  (cytosol)
   Genes: 2_1289
   Rhea 32934; KEGG R02030; MetaNetX MNXR138178

59. Phosphatidylglycerol synthase (n-C18:0), EC 2.7.8.5
   CDP-1,2-dioctadecanoylglycerol + Glycerol 3-phosphate -> CMP + H+ + Phosphatidylglycerophosphate (dioctadecanoyl, n-C18:0)  (cytosol)
   Genes: 3_737 or 3_1085
   Rhea 12596; KEGG R01801; MetaNetX MNXR107179, MNXR102595

60. Phosphatidylserine syntase (n-C18:0), EC 2.7.8.8
   CDP-1,2-dioctadecanoylglycerol + L-Serine -> CMP + H+ + phosphatidylserine (dioctadecanoyl, n-C18:0)  (cytosol)
   Genes: 3_3136
   Rhea 16916; KEGG R01800; MetaNetX MNXR103271, MNXR107178

61. Phosphatidylserine decarboxylase (n-C18:0), EC 4.1.1.65
   H+ + phosphatidylserine (dioctadecanoyl, n-C18:0) -> CO2 + phosphatidylethanolamine (dioctadecanoyl, n-C18:0)  (cytosol)
   Genes: 3_3137
   KEGG R02055; MetaNetX MNXR107292, MNXR103234

62. Phosphatidate phosphatase (n-C18:0), EC 3.1.3.4
   H2O + 1,2-dioctadecanoyl-sn-glycerol 3-phosphate -> 1,2-Diacyl-sn-glycerol (dioctadecanoyl, n-C18:0) + Phosphate  (cytosol)
   Rhea 27432; KEGG R02239; MetaNetX MNXR107398, MNXR102354

63. acylphosphatase (C18:0), EC 3.6.1.7
   H2O + Octadecanoyl-phosphate (n-C18:0) -> 2 H+ + octadecanoate (n-C18:0) + Phosphate  (cytosol)
   Genes: 3_1259
   MetaNetX MNXR95881

64. acyl-(acyl carrier protein):phosphate acyltransferase (C18:1)
   H+ + cis-octadec-11-enoyl-[acyl-carrier protein] (n-C18:1) + Phosphate -> acyl carrier protein + Octadecanoyl-phosphate (n-C18:1)  (cytosol)
   MetaNetX MNXR95401

65. acyl-phosphate:glycerol-3-phosphate acyltransferase (C18:1)
   Glycerol 3-phosphate + Octadecanoyl-phosphate (n-C18:1) -> 1-octadec-11-enoyl-sn-glycerol 3-phosphate + H+ + Phosphate  (cytosol)
   MetaNetX MNXR95875

66. 1-octadec-7-enoyl-sn-glycerol 3-phosphate O-acyltransferase (n-C18:1), EC 2.3.1.51
   1-octadec-11-enoyl-sn-glycerol 3-phosphate + cis-octadec-11-enoyl-[acyl-carrier protein] (n-C18:1) -> acyl carrier protein + 1,2-dioctadec-11-enoyl-sn-glycerol 3-phosphate  (cytosol)
   Genes: 3_1361 or 3_4471 or 3_4471 or 3_4471 or 3_5072 or 3_4471
   MetaNetX MNXR95567

67. CDP-diacylglycerol synthetase (n-C18:1), EC 2.7.7.41
   CTP + H+ + 1,2-dioctadec-11-enoyl-sn-glycerol 3-phosphate -> CDP-1,2-dioctadec-11-enoylglycerol + Diphosphate  (cytosol)
   Genes: 3_1224
   Rhea 16232; KEGG R01799; MetaNetX MNXR107177, MNXR97161

68. cardiolipin synthase II (n-C18:1), EC 2.7.8.41
   CDP-1,2-dioctadec-11-enoylglycerol + Phosphatidylglycerol (dioctadec-11-enoyl, n-C18:1) -> cardiolipin (tetraoctadec-11-enoyl, n-C18:1) + CMP + H+  (cytosol)
   Genes: 2_1289
   Rhea 32934; KEGG R02030; MetaNetX MNXR138178

69. Phosphatidylglycerol synthase (n-C18:1), EC 2.7.8.5
   CDP-1,2-dioctadec-11-enoylglycerol + Glycerol 3-phosphate -> CMP + H+ + Phosphatidylglycerophosphate (dioctadec-11-enoyl, n-C18:1)  (cytosol)
   Genes: 3_737 or 3_1085
   Rhea 12596; KEGG R01801; MetaNetX MNXR102596, MNXR107179

70. Phosphatidylserine syntase (n-C18:1), EC 2.7.8.8
   CDP-1,2-dioctadec-11-enoylglycerol + L-Serine -> CMP + H+ + phosphatidylserine (dioctadec-11-enoyl, n-C18:1)  (cytosol)
   Genes: 3_3136
   Rhea 16916; KEGG R01800; MetaNetX MNXR103272, MNXR107178

71. phosphatidylserine decarboxylase, EC 4.1.1.65
   H+ + phosphatidylserine (dioctadec-11-enoyl, n-C18:1) -> CO2 + L-1-PHOSPHATIDYL-ETHANOLAMINE  (cytosol)
   Genes: 3_3137
   Rhea 20828; KEGG R02055; MetaNetX MNXR107292, MNXR116127

72. Phosphatidylserine decarboxylase (n-C18:1), EC 4.1.1.65
   H+ + phosphatidylserine (dioctadec-11-enoyl, n-C18:1) -> CO2 + phosphatidylethanolamine (dioctadec-11-enoyl, n-C18:1)  (cytosol)
   Genes: 3_3137
   KEGG R02055; MetaNetX MNXR103235, MNXR107292

73. Phosphatidate phosphatase (n-C18:1), EC 3.1.3.4
   H2O + 1,2-dioctadec-11-enoyl-sn-glycerol 3-phosphate -> 1,2-Diacyl-sn-glycerol (dioctadec-11-enoyl, n-C18:1) + Phosphate  (cytosol)
   Rhea 27432; KEGG R02239; MetaNetX MNXR107398, MNXR102356

74. acylphosphatase (C18:1), EC 3.6.1.7
   H2O + Octadecanoyl-phosphate (n-C18:1) -> 2 H+ + octadecenoate (n-C18:1) + Phosphate  (cytosol)
   Genes: 3_1259
   MetaNetX MNXR95882

75. CDP-diacylglycerol synthetase (n-C15:0), EC 2.7.7.41
   CTP + H+ + 1,2-dipentadecanoyl-sn-glycerol 3-phosphate -> CDP-1,2-dipentadecanoylglycerol + Diphosphate  (cytosol)
   Genes: 3_1224
   Rhea 16232; KEGG R01799; MetaNetX MNXR107177

76. cardiolipin synthase II (n-C15:0), EC 2.7.8.41
   CDP-1,2-dipentadecanoylglycerol + Phosphatidylglycerol (dipentadecanoyl, n-C15:0) -> cardiolipin (tetrapentadecanoyl, n-C15:0) + CMP + H+  (cytosol)
   Genes: 2_1289
   Rhea 32934; KEGG R02030; MetaNetX MNXR138178

77. Phosphatidylglycerol synthase (n-C15:0), EC 2.7.8.5
   CDP-1,2-dipentadecanoylglycerol + Glycerol 3-phosphate -> CMP + H+ + Phosphatidylglycerophosphate (dipentadecanoyl, n-C15:0)  (cytosol)
   Genes: 3_737 or 3_1085
   Rhea 12596; KEGG R01801; MetaNetX MNXR107179

78. CDP-diacylglycerol synthetase (n-C17:0), EC 2.7.7.41
   CTP + H+ + 1,2-diheptadecanoyl-sn-glycerol 3-phosphate -> CDP-1,2-diheptadecanoylglycerol + Diphosphate  (cytosol)
   Genes: 3_1224
   Rhea 16232; KEGG R01799; MetaNetX MNXR107177

79. cardiolipin synthase II (n-C17:0), EC 2.7.8.41
   CDP-1,2-diheptadecanoylglycerol + Phosphatidylglycerol (diheptadecanoyl, n-C17:0) -> cardiolipin (tetraheptadecanoyl, n-C17:0) + CMP + H+  (cytosol)
   Genes: 2_1289
   Rhea 32934; KEGG R02030; MetaNetX MNXR138178

80. Phosphatidylglycerol synthase (n-C17:0), EC 2.7.8.5
   CDP-1,2-diheptadecanoylglycerol + Glycerol 3-phosphate -> CMP + H+ + Phosphatidylglycerophosphate (diheptadecanoyl, n-C17:0)  (cytosol)
   Genes: 3_737 or 3_1085
   Rhea 12596; KEGG R01801; MetaNetX MNXR107179

81. CDP-diacylglycerol synthetase (ante-iso-C15:0), EC 2.7.7.41
   CTP + H+ + 1,2-diante-isopentadecanoyl-sn-glycerol 3-phosphate -> CDP-1,2-diante-isopentadecanoylglycerol + Diphosphate  (cytosol)
   Genes: 3_1224
   Rhea 16232; KEGG R01799; MetaNetX MNXR107177

82. cardiolipin synthase II (ante-iso-C15:0), EC 2.7.8.41
   CDP-1,2-diante-isopentadecanoylglycerol + Phosphatidylglycerol (diante-isopentadecanoyl, ante-iso-C15:0) -> cardiolipin (ante-isotetrapentadecanoyl, ante-iso-C15:0) + CMP + H+  (cytosol)
   Genes: 2_1289
   Rhea 32934; KEGG R02030; MetaNetX MNXR138178

83. Phosphatidylglycerol synthase (ante-iso-C15:0), EC 2.7.8.5
   CDP-1,2-diante-isopentadecanoylglycerol + Glycerol 3-phosphate -> CMP + H+ + Phosphatidylglycerophosphate (diante-isopentadecanoyl, ante-iso-C15:0)  (cytosol)
   Genes: 3_737 or 3_1085
   Rhea 12596; KEGG R01801; MetaNetX MNXR107179

84. CDP-diacylglycerol synthetase (ante-iso-C17:0), EC 2.7.7.41
   CTP + H+ + 1,2-diante-isoheptadecanoyl-sn-glycerol 3-phosphate -> CDP-1,2-diante-isoheptadecanoylglycerol + Diphosphate  (cytosol)
   Genes: 3_1224
   Rhea 16232; KEGG R01799; MetaNetX MNXR107177

85. cardiolipin synthase II (ante-iso-C17:0), EC 2.7.8.41
   CDP-1,2-diante-isoheptadecanoylglycerol + Phosphatidylglycerol (diante-isoheptadecanoyl, ante-iso-C17:0) -> cardiolipin (ante-isotetraheptadecanoyl, ante-iso-C17:0) + CMP + H+  (cytosol)
   Genes: 2_1289
   Rhea 32934; KEGG R02030; MetaNetX MNXR138178

86. Phosphatidylglycerol synthase (ante-iso-C17:0), EC 2.7.8.5
   CDP-1,2-diante-isoheptadecanoylglycerol + Glycerol 3-phosphate -> CMP + H+ + Phosphatidylglycerophosphate (diante-isoheptadecanoyl, ante-iso-C17:0)  (cytosol)
   Genes: 3_737 or 3_1085
   Rhea 12596; KEGG R01801; MetaNetX MNXR107179

87. CDP-diacylglycerol synthetase (iso-C14:0), EC 2.7.7.41
   CTP + H+ + 1,2-diisotetradecanoyl-sn-glycerol 3-phosphate -> CDP-1,2-diisotetradecanoylglycerol + Diphosphate  (cytosol)
   Genes: 3_1224
   Rhea 16232; KEGG R01799; MetaNetX MNXR107177

88. cardiolipin synthase II (iso-C14:0), EC 2.7.8.41
   CDP-1,2-diisotetradecanoylglycerol + Phosphatidylglycerol (diisotetradecanoyl, iso-C14:0) -> cardiolipin (isotetratetradecanoyl, iso-C14:0) + CMP + H+  (cytosol)
   Genes: 2_1289
   Rhea 32934; KEGG R02030; MetaNetX MNXR138178

89. Phosphatidylglycerol synthase (iso-C14:0), EC 2.7.8.5
   CDP-1,2-diisotetradecanoylglycerol + Glycerol 3-phosphate -> CMP + H+ + Phosphatidylglycerophosphate (diisotetradecanoyl, iso-C14:0)  (cytosol)
   Genes: 3_737 or 3_1085
   Rhea 12596; KEGG R01801; MetaNetX MNXR107179

90. CDP-diacylglycerol synthetase (iso-C15:0), EC 2.7.7.41
   CTP + H+ + 1,2-diisopentadecanoyl-sn-glycerol 3-phosphate -> CDP-1,2-diisopentadecanoylglycerol + Diphosphate  (cytosol)
   Genes: 3_1224
   Rhea 16232; KEGG R01799; MetaNetX MNXR107177

91. cardiolipin synthase II (iso-C15:0), EC 2.7.8.41
   CDP-1,2-diisopentadecanoylglycerol + Phosphatidylglycerol (diisopentadecanoyl, iso-C15:0) -> cardiolipin (isotetrapentadecanoyl, iso-C15:0) + CMP + H+  (cytosol)
   Genes: 2_1289
   Rhea 32934; KEGG R02030; MetaNetX MNXR138178

92. Phosphatidylglycerol synthase (iso-C15:0), EC 2.7.8.5
   CDP-1,2-diisopentadecanoylglycerol + Glycerol 3-phosphate -> CMP + H+ + Phosphatidylglycerophosphate (diisopentadecanoyl, iso-C15:0)  (cytosol)
   Genes: 3_737 or 3_1085
   Rhea 12596; KEGG R01801; MetaNetX MNXR107179

93. CDP-diacylglycerol synthetase (iso-C16:0), EC 2.7.7.41
   CTP + H+ + 1,2-diisohexadecanoyl-sn-glycerol 3-phosphate -> CDP-1,2-diisohexadecanoylglycerol + Diphosphate  (cytosol)
   Genes: 3_1224
   Rhea 16232; KEGG R01799; MetaNetX MNXR107177

94. cardiolipin synthase II (iso-C16:0), EC 2.7.8.41
   CDP-1,2-diisohexadecanoylglycerol + Phosphatidylglycerol (diisohexadecanoyl, iso-C16:0) -> cardiolipin (isotetrahexadecanoyl, iso-C16:0) + CMP + H+  (cytosol)
   Genes: 2_1289
   Rhea 32934; KEGG R02030; MetaNetX MNXR138178

95. Phosphatidylglycerol synthase (iso-C16:0), EC 2.7.8.5
   CDP-1,2-diisohexadecanoylglycerol + Glycerol 3-phosphate -> CMP + H+ + Phosphatidylglycerophosphate (diisohexadecanoyl, iso-C16:0)  (cytosol)
   Genes: 3_737 or 3_1085
   Rhea 12596; KEGG R01801; MetaNetX MNXR107179

96. CDP-diacylglycerol synthetase (iso-C17:0), EC 2.7.7.41
   CTP + H+ + 1,2-diisoheptadecanoyl-sn-glycerol 3-phosphate -> CDP-1,2-diisoheptadecanoylglycerol + Diphosphate  (cytosol)
   Genes: 3_1224
   Rhea 16232; KEGG R01799; MetaNetX MNXR107177

97. cardiolipin synthase II (iso-C17:0), EC 2.7.8.41
   CDP-1,2-diisoheptadecanoylglycerol + Phosphatidylglycerol (diisoheptadecanoyl, iso-C17:0) -> cardiolipin (isotetraheptadecanoyl, iso-C17:0) + CMP + H+  (cytosol)
   Genes: 2_1289
   Rhea 32934; KEGG R02030; MetaNetX MNXR138178

98. Phosphatidylglycerol synthase (iso-C17:0), EC 2.7.8.5
   CDP-1,2-diisoheptadecanoylglycerol + Glycerol 3-phosphate -> CMP + H+ + Phosphatidylglycerophosphate (diisoheptadecanoyl, iso-C17:0)  (cytosol)
   Genes: 3_737 or 3_1085
   Rhea 12596; KEGG R01801; MetaNetX MNXR107179

99. CDP-diacylglycerol synthetase (iso-C18:0), EC 2.7.7.41
   CTP + H+ + 1,2-diisooctadecanoyl-sn-glycerol 3-phosphate -> CDP-1,2-diisooctadecanoylglycerol + Diphosphate  (cytosol)
   Genes: 3_1224
   Rhea 16232; KEGG R01799; MetaNetX MNXR107177

100. cardiolipin synthase II (iso-C18:0), EC 2.7.8.41
   CDP-1,2-diisooctadecanoylglycerol + Phosphatidylglycerol (diisooctadecanoyl, iso-C18:0) -> cardiolipin (isotetraoctadecanoyl, iso-C18:0) + CMP + H+  (cytosol)
   Genes: 2_1289
   Rhea 32934; KEGG R02030; MetaNetX MNXR138178

101. Phosphatidylglycerol synthase (iso-C18:0), EC 2.7.8.5
   CDP-1,2-diisooctadecanoylglycerol + Glycerol 3-phosphate -> CMP + H+ + Phosphatidylglycerophosphate (diisooctadecanoyl, iso-C18:0)  (cytosol)
   Genes: 3_737 or 3_1085
   Rhea 12596; KEGG R01801; MetaNetX MNXR107179

102. Glycerophosphodiester phosphodiesterase (Glycerophosphocholine), EC 3.1.4.46
   sn-Glycero-3-phosphocholine + H2O -> Choline + Glycerol 3-phosphate + H+  (cytosol)
   Genes: 2_2108 or 2_2108 or 3_2387 or 3_2387 or 3_2744 or 2_2108 or 3_2387
   Rhea 16064; KEGG R01030; MetaNetX MNXR100410

103. Glycerophosphodiester phosphodiesterase (Glycerophosphocholine), EC 3.1.4.46
   sn-Glycero-3-phosphocholine + H2O -> Choline + Glycerol 3-phosphate + H+  (extracellular space)
   Genes: 2_2108 or 2_2108 or 3_2387 or 3_2387 or 3_2744 or 2_2108 or 3_2387
   Rhea 16064; KEGG R01030; MetaNetX MNXR100410

104. Glycerophosphodiester phosphodiesterase (Glycerophosphoethanolamine), EC 3.1.4.46
   sn-Glycero-3-phosphoethanolamine + H2O -> Ethanolamine + Glycerol 3-phosphate + H+  (cytosol)
   Genes: 2_2108 or 2_2108 or 3_2387 or 3_2387 or 3_2744 or 2_2108 or 3_2387
   Rhea 29322; KEGG R01470; MetaNetX MNXR100411

105. Glycerophosphodiester phosphodiesterase (Glycerophosphoethanolamine), EC 3.1.4.46
   sn-Glycero-3-phosphoethanolamine + H2O -> Ethanolamine + Glycerol 3-phosphate + H+  (extracellular space)
   Genes: 2_2108 or 2_2108 or 3_2387 or 3_2387 or 3_2744 or 2_2108 or 3_2387
   Rhea 29322; KEGG R01470; MetaNetX MNXR100411

106. Glycerophosphodiester phosphodiesterase (Glycerophosphoserine), EC 3.1.4.46
   Glycerophosphoserine + H2O -> Glycerol 3-phosphate + H+ + L-Serine  (cytosol)
   Genes: 2_2108 or 2_2108 or 3_2744 or 2_2108
   MetaNetX MNXR100412

107. Glycerophosphodiester phosphodiesterase (Glycerophosphoglycerol), EC 3.1.4.46
   Glycerophosphoglycerol + H2O -> Glycerol 3-phosphate + Glycerol + H+  (cytosol)
   Genes: 2_2108 or 2_2108 or 3_2744 or 2_2108
   MetaNetX MNXR100413

108. Glycerophosphodiester phosphodiesterase (Glycerophosphoinositol), EC 3.1.4.44
   sn-Glycero-3-phospho-1-inositol + H2O -> Glycerol 3-phosphate + H+ + myo-Inositol  (cytosol)
   Genes: 2_2108 or 2_2108 or 3_2744 or 2_2108
   Rhea 16504; KEGG R01193; MetaNetX MNXR100414

109. Phosphatidylserine decarboxylase (n-C15:0), EC 4.1.1.65
   H+ + phosphatidylserine (dipentadecanoyl, n-C15:0) -> CO2 + phosphatidylethanolamine (dipentadecanoyl, n-C15:0)  (cytosol)
   Genes: 3_3137
   KEGG R02055; MetaNetX MNXR107292

110. Phosphatidylserine decarboxylase (n-C17:0), EC 4.1.1.65
   H+ + phosphatidylserine (diheptadecanoyl, n-C17:0) -> CO2 + phosphatidylethanolamine (diheptadecanoyl, n-C17:0)  (cytosol)
   Genes: 3_3137
   KEGG R02055; MetaNetX MNXR107292

111. Phosphatidylserine decarboxylase (ante-iso-C15:0), EC 4.1.1.65
   H+ + phosphatidylserine (diante-isopentadecanoyl, ante-iso-C15:0) -> CO2 + phosphatidylethanolamine (diante-isopentadecanoyl, ante-iso-C15:0)  (cytosol)
   Genes: 3_3137
   KEGG R02055; MetaNetX MNXR107292

112. Phosphatidylserine decarboxylase (ante-iso-C17:0), EC 4.1.1.65
   H+ + phosphatidylserine (diante-isoheptadecanoyl, ante-iso-C17:0) -> CO2 + phosphatidylethanolamine (diante-isoheptadecanoyl, ante-iso-C17:0)  (cytosol)
   Genes: 3_3137
   KEGG R02055; MetaNetX MNXR107292

113. Phosphatidylserine decarboxylase (iso-C14:0), EC 4.1.1.65
   H+ + phosphatidylserine (diisotetradecanoyl, iso-C14:0) -> CO2 + phosphatidylethanolamine (diisotetradecanoyl, iso-C14:0)  (cytosol)
   Genes: 3_3137
   KEGG R02055; MetaNetX MNXR107292

114. Phosphatidylserine decarboxylase (iso-C15:0), EC 4.1.1.65
   H+ + phosphatidylserine (diisopentadecanoyl, iso-C15:0) -> CO2 + phosphatidylethanolamine (diisopentadecanoyl, iso-C15:0)  (cytosol)
   Genes: 3_3137
   KEGG R02055; MetaNetX MNXR107292

115. Phosphatidylserine decarboxylase (iso-C16:0), EC 4.1.1.65
   H+ + phosphatidylserine (diisohexadecanoyl, iso-C16:0) -> CO2 + phosphatidylethanolamine (diisohexadecanoyl, iso-C16:0)  (cytosol)
   Genes: 3_3137
   KEGG R02055; MetaNetX MNXR107292

116. Phosphatidylserine decarboxylase (iso-C17:0), EC 4.1.1.65
   H+ + phosphatidylserine (diisoheptadecanoyl, iso-C17:0) -> CO2 + phosphatidylethanolamine (diisoheptadecanoyl, iso-C17:0)  (cytosol)
   Genes: 3_3137
   KEGG R02055; MetaNetX MNXR107292

117. Phosphatidylserine decarboxylase (iso-C18:0), EC 4.1.1.65
   H+ + phosphatidylserine (diisooctadecanoyl, iso-C18:0) -> CO2 + phosphatidylethanolamine (diisooctadecanoyl, iso-C18:0)  (cytosol)
   Genes: 3_3137
   KEGG R02055; MetaNetX MNXR107292